Model Exported from COBRA Toolbox (hongzhonglu/yeast_GEM_multi_omics_analysis): genome-scale metabolic model of Saccharomyces cerevisiae S288C
File BY4741_Unstressed_1784042189_BY65.xml in the GitHub repository hongzhonglu/yeast_GEM_multi_omics_analysis.

The model has 2552 reactions, 2275 metabolites and 771 genes. Metabolites by compartment: cytoplasm 2275.

Subsystems (reactions, genes):
- Exchange reaction: 273, 0
- Transport [c, e]: 193, 88
- SLIME reaction: 188, 0
- Glycerophospholipid metabolism: 126, 21
- Transport [c, m]: 105, 24
- Glycerolipid metabolism: 98, 17
- Inositol phosphate metabolism: 98, 10
- Sphingoglycolipid metabolism: 84, 3
- Transport [erm, lp]: 78, 0
- Transport [c, erm]: 72, 3
- Purine metabolism: 67, 38
- Pyrimidine metabolism: 54, 27
- Transport [ce, erm]: 52, 1
- Transport [c, n]: 49, 0
- Transport [er, g]: 40, 0
- Transport [erm, vm]: 40, 0
- Transport [c, lp]: 34, 0
- Transport [c, v]: 33, 8
- Transport [erm, gm]: 33, 2
- Terpenoid backbone biosynthesis: 31, 10
- Transport [erm, mm]: 30, 0
- Steroid biosynthesis: 29, 15
- tRNA metabolism: 29, 29
- Transport [c, ce]: 29, 3
- Transport [c, er]: 29, 5
- Transport [c, p]: 28, 2
- Glycine, serine and threonine metabolism: 27, 22
- Cysteine and methionine metabolism: 25, 26
- Glycolysis / gluconeogenesis: 25, 42
- Valine, leucine and isoleucine metabolism: 22, 11
- Arginine and proline metabolism: 19, 11
- Phenylalanine, tyrosine and tryptophan biosynthesis: 18, 13
- Fatty acid biosynthesis: 17, 10
- Pyruvate metabolism: 16, 18
- Citrate cycle (TCA cycle): 16, 22
- Biosynthesis of unsaturated fatty acids: 15, 5
- Transport [c, g]: 15, 3
- Pentose phosphate pathway: 14, 20
- Fatty acid degradation: 14, 4
- Glutathione metabolism: 14, 22
- Nicotinate and nicotinamide metabolism: 14, 15
- Transport [c, mm]: 14, 0
- Tryptophan metabolism: 13, 12
- Transport [c, vm]: 13, 0
- Riboflavin metabolism: 12, 13
- Sulfur metabolism: 12, 11
- Alanine, aspartate and glutamate metabolism: 12, 13
- Dipeptidases: 12, 3
- Fatty acid ester pathway: 12, 16
- Histidine metabolism: 11, 8
- Folate biosynthesis: 11, 10
- Porphyrin and chlorophyll metabolism: 11, 19
- N-glycan biosynthesis: 11, 21
- Thiamine metabolism: 11, 7
- Pantothenate and coa biosynthesis: 10, 10
- Fructose and mannose metabolism: 10, 10
- Tyrosine metabolism: 10, 7
- Arginine biosynthesis: 9, 7
- Oxidative phosphorylation: 9, 53
- Growth: 9, 0
- Starch and sucrose metabolism: 8, 20
- Lysine metabolism: 8, 13
- Complex alcohol metabolism: 8, 9
- Amino sugar and nucleotide sugar metabolism: 8, 10
- Transport [erm, n]: 8, 0
- Transport [vm, gm]: 8, 0
- Transport [vm, ce]: 8, 0
- Vitamin b6 metabolism: 7, 3
- One carbon pool by folate: 7, 4
- Glyoxylate and dicarboxylate metabolism: 6, 2
- Alternate carbon metabolism: 6, 2
- Transport [c, gm]: 6, 0
- Galactose metabolism: 5, 2
- Transport [erm, er]: 5, 1
- Transport [p, m]: 5, 0
- Butanoate metabolism: 4, 5
- Ubiquinone and other terpenoid-quinone biosynthesis: 4, 2
- Beta-alanine metabolism: 4, 3
- Nitrogen metabolism: 4, 1
- Transport [m, mm]: 4, 2
- Propanoate metabolism: 3, 2
- Sphingolipid metabolism: 3, 3
- Phenylalanine metabolism: 3, 5
- C5-branched dibasic acid metabolism: 3, 1
- Pentose and glucuronate interconversions: 3, 0
- Glycosylphosphatidylinositol (gpi)-anchor biosynthesis: 2, 2
- Superoxide metabolism: 2, 2
- Taurine and hypotaurine metabolism: 2, 0
- Biotin metabolism: 1, 0
- Transport [m, v]: 1, 2
- Cellular response to anaerobic conditions: 1, 1

Biomass reaction biomass pseudoreaction: 55.3 ATP + 55.3 H2O + lipid + protein + carbohydrate + RNA + DNA + cofactor + ion => 55.3 ADP + biomass + 55.3 H+ + 55.3 phosphate